# Biosynthesis of amino acids - Candidatus Megaera polyxenophila
KEGG pathway mpoy01230
Organism: Candidatus Megaera polyxenophila (Prokaryotes > Bacteria > Alphaproteobacteria > Megaera)
Projected from a reference pathway through KEGG orthologs, so not all of it need apply to this organism.
Only part of this genome's gene assignments is listed here.
Class: Pathway map

Reactions:
* (2S,4S)-4-Hydroxy-2,3,4,5-tetrahydrodipicolinate => 2,3,4,5-Tetrahydrodipicolinate. 2,3,4,5-Tetrahydrodipicolinate + NAD+ + H2O <=> (2S,4S)-4-Hydroxy-2,3,4,5-tetrahydrodipicolinate + NADH + H+ (R04198, EC 1.17.1.8). Catalysed by 4-hydroxy-tetrahydrodipicolinate reductase: dapB (N3Z16_06570).
* (2S,4S)-4-Hydroxy-2,3,4,5-tetrahydrodipicolinate => 2,3,4,5-Tetrahydrodipicolinate. 2,3,4,5-Tetrahydrodipicolinate + NADP+ + H2O <=> (2S,4S)-4-Hydroxy-2,3,4,5-tetrahydrodipicolinate + NADPH + H+ (R04199, EC 1.17.1.8). Catalysed by 4-hydroxy-tetrahydrodipicolinate reductase: dapB.
* LL-2,6-Diaminoheptanedioate <=> meso-2,6-Diaminoheptanedioate (R02735, EC 5.1.1.7). Catalysed by diaminopimelate epimerase: dapF (N3Z16_02865).
* 2,3,4,5-Tetrahydrodipicolinate => N-Succinyl-2-L-amino-6-oxoheptanedioate. Succinyl-CoA + 2,3,4,5-Tetrahydrodipicolinate + H2O <=> CoA + N-Succinyl-2-L-amino-6-oxoheptanedioate (R04365, EC 2.3.1.117). Catalysed by 2,3,4,5-tetrahydropyridine-2,6-dicarboxylate N-succinyltransferase: dapD (N3Z16_03475).
